262_or_mb1_mdr_rdr_dp_mb2_lib_bz_fix (JorgeAEP/JorgeEspejel_MasterThesis): Butanoate metabolism
Organism: an organism or community that the file does not name
10 reactions and 12 genes.
The model file names no subsystems; reactions are grouped by the subsystem or pathway that their identifiers have in BiGG, VMH, KEGG or MetaCyc, so a group may be only a fragment of its pathway.

- Acetaldehyde + Acetyl-CoA + H+ + Nicotinamide adenine dinucleotide - reduced ⇌ S-acetoin + Coenzyme A + Nicotinamide adenine dinucleotide in the cytosol. AAAN, no gene assigned.
- (R)-3-Hydroxybutanoate + Nicotinamide adenine dinucleotide ⇌ Acetoacetate + H+ + Nicotinamide adenine dinucleotide - reduced in the cytosol. 3-HYDROXYBUTYRATE-DEHYDROGENASE-RXN (EC 1.1.1.30), encoded by HEJEAJ_01875.
- Butanal + H+ + Nicotinamide adenine dinucleotide - reduced ⇌ 1-Butanol + Nicotinamide adenine dinucleotide in the cytosol. Butanol synthase (EC 1.1.1.-), encoded by HEJEAJ_00651 or HEJEAJ_01521 or HEJEAJ_01599 or HEJEAJ_02758 or HEJEAJ_03077.
- Butanal + H+ + Nicotinamide adenine dinucleotide phosphate - reduced → 1-Butanol + Nicotinamide adenine dinucleotide phosphate in the cytosol. Butanol synthase (NADPH) (EC 1.1.1.-, 1.1.1.1, 1.1.1.188, 1.1.1.2, 1.1.1.21), no gene assigned.
- CO2 + H2O ⇌ H+ + Bicarbonate in the cytosol. HCO3 equilibration reaction (EC 4.2.1.1), encoded by HEJEAJ_00978 or HEJEAJ_01339 (can also be spontaneous).
- Crotonoyl-CoA + H+ + Nicotinamide adenine dinucleotide phosphate - reduced → Butanoyl-CoA + Nicotinamide adenine dinucleotide phosphate in the cytosol. T2ECR, encoded by HEJEAJ_01318.
- R Acetoin + Nicotinamide adenine dinucleotide → Diacetyl + H+ + Nicotinamide adenine dinucleotide - reduced in the cytosol. Acetoin dehydrogenase (EC 1.1.1.303), encoded by HEJEAJ_02893 or HEJEAJ_03078.
- Diacetyl + Nicotinamide adenine dinucleotide - reduced + H+ → R Acetoin + Nicotinamide adenine dinucleotide in the cytosol. ACTD_1, encoded by HEJEAJ_01107.
- R Acetoin + Nicotinamide adenine dinucleotide phosphate → Diacetyl + H+ + Nicotinamide adenine dinucleotide phosphate - reduced in the cytosol. Acetoin dehydrogenase, encoded by HEJEAJ_02893 or HEJEAJ_03078.
- Diacetyl + Nicotinamide adenine dinucleotide - reduced + H+ → S-acetoin + Nicotinamide adenine dinucleotide in the cytosol. SAOR, encoded by HEJEAJ_01107.